A KEGG organism pathway
Organism: Bartonella sp. A1379B (Prokaryotes > Bacteria > Alphaproteobacteria > Bartonella)
Projected from a reference pathway through KEGG orthologs, so not all of it need apply to this organism.

Reaction sequence 1 (genes listed for only part of it)
(1) GTP => Formamidopyrimidine nucleoside triphosphate. GTP + H2O <=> Formamidopyrimidine nucleoside triphosphate (R00428, EC 3.5.4.16). Catalysed by GTP cyclohydrolase IA: BA1379B_004620.
(2) Formamidopyrimidine nucleoside triphosphate => 2,5-Diaminopyrimidine nucleoside triphosphate. Formamidopyrimidine nucleoside triphosphate + H2O <=> 2,5-Diaminopyrimidine nucleoside triphosphate + Formate (R05046, EC 3.5.4.16). Catalysed by GTP cyclohydrolase IA: BA1379B_004620.
(3) 2,5-Diaminopyrimidine nucleoside triphosphate <=> 2,5-Diamino-6-(5'-triphosphoryl-3',4'-trihydroxy-2'-oxopentyl)-amino-4-oxopyrimidine (R05048, EC 3.5.4.16). Catalysed by GTP cyclohydrolase IA: BA1379B_004620.
(4) 2,5-Diamino-6-(5'-triphosphoryl-3',4'-trihydroxy-2'-oxopentyl)-amino-4-oxopyrimidine => 7,8-Dihydroneopterin 3'-triphosphate. 7,8-Dihydroneopterin 3'-triphosphate + H2O <=> 2,5-Diamino-6-(5'-triphosphoryl-3',4'-trihydroxy-2'-oxopentyl)-amino-4-oxopyrimidine (R04639, EC 3.5.4.16). Catalysed by GTP cyclohydrolase IA: BA1379B_004620.
(5) 7,8-Dihydroneopterin 3'-triphosphate => Dihydroneopterin phosphate. Reaction R04638. No gene is listed for this step.
(6) Dihydroneopterin phosphate => 7,8-Dihydroneopterin. Reaction R04621. No gene is listed for this step.
(7) 7,8-Dihydroneopterin => 6-(Hydroxymethyl)-7,8-dihydropterin. Reaction R03504. No gene is listed for this step.
(8) 6-(Hydroxymethyl)-7,8-dihydropterin => 6-Hydroxymethyl-7,8-dihydropterin diphosphate. Reaction R03503. No gene is listed for this step.
(9) From the product of step 7: 6-(Hydroxymethyl)-7,8-dihydropterin => Dihydropteroate. Reaction R03066. No gene is listed for this step.
(10) From the product of step 8: 6-Hydroxymethyl-7,8-dihydropterin diphosphate => Dihydropteroate. Reaction R03067. No gene is listed for this step.
(11) Dihydropteroate => Dihydrofolate. ATP + Dihydropteroate + L-Glutamate <=> ADP + Orthophosphate + Dihydrofolate (R02237, EC 6.3.2.12, 6.3.2.17). Catalysed by dihydrofolate synthase / folylpolyglutamate synthase: BA1379B_012640.
(12) Dihydrofolate <=> Tetrahydrofolate. Tetrahydrofolate + NAD+ <=> Dihydrofolate + NADH + H+ (R00936, EC 1.5.1.3). Catalysed by dihydrofolate reductase: BA1379B_003040. Alternatively: Tetrahydrofolate + NADP+ <=> Dihydrofolate + NADPH + H+ (R00939, EC 1.5.1.3). Catalysed by dihydrofolate reductase: BA1379B_003040.

Further reactions
* GTP => 2,5-Diamino-6-(5-phospho-D-ribosylamino)pyrimidin-4(3H)-one. GTP + 4 H2O <=> Formate + 2,5-Diamino-6-(5-phospho-D-ribosylamino)pyrimidin-4(3H)-one + 2 Orthophosphate (R00425, EC 3.5.4.25). Catalysed by 3,4-dihydroxy 2-butanone 4-phosphate synthase / GTP cyclohydrolase II: BA1379B_008260.
* Dihydrofolate <=> Folate. Dihydrofolate + NAD+ <=> Folate + NADH + H+ (R02235, EC 1.5.1.3). Catalysed by dihydrofolate reductase: BA1379B_003040.
* Folate => Tetrahydrofolate. Tetrahydrofolate + 2 NAD+ <=> Folate + 2 NADH + 2 H+ (R00937, EC 1.5.1.3). Catalysed by dihydrofolate reductase: BA1379B_003040.
* Tetrahydrofolate <=> THF-L-glutamate. ATP + Tetrahydrofolate + L-Glutamate <=> ADP + Orthophosphate + THF-L-glutamate (R00942, EC 6.3.2.17). Catalysed by dihydrofolate synthase / folylpolyglutamate synthase: BA1379B_012640.
* Folate => Tetrahydrofolate. Tetrahydrofolate + 2 NADP+ <=> Folate + 2 NADPH + 2 H+ (R00940, EC 1.5.1.3). Catalysed by dihydrofolate reductase: BA1379B_003040.
* Dihydrofolate <=> Folate. Dihydrofolate + NADP+ <=> Folate + NADPH + H+ (R02236, EC 1.5.1.3). Catalysed by dihydrofolate reductase: BA1379B_003040.
* 7,8-Dihydrobiopterin => Tetrahydrobiopterin. Tetrahydrobiopterin + NADP+ <=> 7,8-Dihydrobiopterin + NADPH + H+ (R11765, EC 1.5.1.3). Catalysed by dihydrofolate reductase: BA1379B_003040.
* THF-polyglutamate <=> THF-polyglutamate. ATP + THF-polyglutamate(n) + L-Glutamate <=> ADP + Orthophosphate + THF-polyglutamate(n+1) (R04241, EC 6.3.2.17). Catalysed by dihydrofolate synthase / folylpolyglutamate synthase: BA1379B_012640.

The pathway described above: Folate biosynthesis - Bartonella sp. A1379B
KEGG pathway bara00790
Class: Metabolism > Metabolism of cofactors and vitamins
